Estrogen metabolism in Homo sapiens (part 4 of 8)
Subsystem of ecModel (SysBioChalmers/EnzymeConstrained_humanModels), a genome-scale metabolic model of Homo sapiens. It holds 1455 reactions and 67 genes.

560. (reversible) (No19) (HMR_2106_REVNo19)
   2.8935e-08 prot_P08263 [extracellular] + pmet_HMR_2106_REV [cytosol] -> 17beta-estradiol-2,3-quinone [cytosol] + GSH [cytosol]
   Genes: GSTA1

561. (reversible) (No20) (HMR_2106_REVNo20)
   2.8935e-08 prot_P09210 [extracellular] + pmet_HMR_2106_REV [cytosol] -> 17beta-estradiol-2,3-quinone [cytosol] + GSH [cytosol]
   Genes: GSTA2

562. (No2) (HMR_2106No2)
   2.0276e-07 prot_Q9H4Y5 [extracellular] + pmet_HMR_2106 [cytosol] -> 2-hydroxy-17beta-estradiol-4-S-glutathione [cytosol]
   Genes: GSTO2

563. (No3) (HMR_2106No3)
   2.0276e-07 prot_P09211 [extracellular] + pmet_HMR_2106 [cytosol] -> 2-hydroxy-17beta-estradiol-4-S-glutathione [cytosol]
   Genes: GSTP1

564. (No4) (HMR_2106No4)
   2.0276e-07 prot_Q99735 [extracellular] + pmet_HMR_2106 [cytosol] -> 2-hydroxy-17beta-estradiol-4-S-glutathione [cytosol]
   Genes: MGST2

565. (No5) (HMR_2106No5)
   2.0276e-07 prot_O43708 [extracellular] + pmet_HMR_2106 [cytosol] -> 2-hydroxy-17beta-estradiol-4-S-glutathione [cytosol]
   Genes: GSTZ1

566. (No6) (HMR_2106No6)
   2.0276e-07 prot_P0CG30 [extracellular] + pmet_HMR_2106 [cytosol] -> 2-hydroxy-17beta-estradiol-4-S-glutathione [cytosol]
   Genes: GSTT2B

567. (No7) (HMR_2106No7)
   2.0276e-07 prot_P09488 [extracellular] + pmet_HMR_2106 [cytosol] -> 2-hydroxy-17beta-estradiol-4-S-glutathione [cytosol]
   Genes: GSTM1

568. (No8) (HMR_2106No8)
   2.0276e-07 prot_P46439 [extracellular] + pmet_HMR_2106 [cytosol] -> 2-hydroxy-17beta-estradiol-4-S-glutathione [cytosol]
   Genes: GSTM5

569. (No9) (HMR_2106No9)
   2.0276e-07 prot_P21266 [extracellular] + pmet_HMR_2106 [cytosol] -> 2-hydroxy-17beta-estradiol-4-S-glutathione [cytosol]
   Genes: GSTM3

570. (No10) (HMR_2106No10)
   2.0276e-07 prot_O14880 [extracellular] + pmet_HMR_2106 [cytosol] -> 2-hydroxy-17beta-estradiol-4-S-glutathione [cytosol]
   Genes: MGST3

571. (No11) (HMR_2106No11)
   2.0276e-07 prot_P78417 [extracellular] + pmet_HMR_2106 [cytosol] -> 2-hydroxy-17beta-estradiol-4-S-glutathione [cytosol]
   Genes: GSTO1

572. (No12) (HMR_2106No12)
   2.0276e-07 prot_O60760 [extracellular] + pmet_HMR_2106 [cytosol] -> 2-hydroxy-17beta-estradiol-4-S-glutathione [cytosol]
   Genes: HPGDS

573. (No13) (HMR_2106No13)
   2.0276e-07 prot_Q03013 [extracellular] + pmet_HMR_2106 [cytosol] -> 2-hydroxy-17beta-estradiol-4-S-glutathione [cytosol]
   Genes: GSTM4

574. (No14) (HMR_2106No14)
   2.0276e-07 prot_O15217 [extracellular] + pmet_HMR_2106 [cytosol] -> 2-hydroxy-17beta-estradiol-4-S-glutathione [cytosol]
   Genes: GSTA4

575. (No15) (HMR_2106No15)
   2.0276e-07 prot_Q16772 [extracellular] + pmet_HMR_2106 [cytosol] -> 2-hydroxy-17beta-estradiol-4-S-glutathione [cytosol]
   Genes: GSTA3

576. (No16) (HMR_2106No16)
   2.0276e-07 prot_Q7RTV2 [extracellular] + pmet_HMR_2106 [cytosol] -> 2-hydroxy-17beta-estradiol-4-S-glutathione [cytosol]
   Genes: GSTA5

577. (No17) (HMR_2106No17)
   2.0276e-07 prot_Q9Y2Q3 [extracellular] + pmet_HMR_2106 [cytosol] -> 2-hydroxy-17beta-estradiol-4-S-glutathione [cytosol]
   Genes: GSTK1

578. (No18) (HMR_2106No18)
   2.0276e-07 prot_P28161 [extracellular] + pmet_HMR_2106 [cytosol] -> 2-hydroxy-17beta-estradiol-4-S-glutathione [cytosol]
   Genes: GSTM2

579. (No19) (HMR_2106No19)
   2.0276e-07 prot_P08263 [extracellular] + pmet_HMR_2106 [cytosol] -> 2-hydroxy-17beta-estradiol-4-S-glutathione [cytosol]
   Genes: GSTA1

580. (No20) (HMR_2106No20)
   2.0276e-07 prot_P09210 [extracellular] + pmet_HMR_2106 [cytosol] -> 2-hydroxy-17beta-estradiol-4-S-glutathione [cytosol]
   Genes: GSTA2

581. (reversible) (No2) (HMR_2095_REVNo2)
   2.8935e-08 prot_Q9H4Y5 [extracellular] + pmet_HMR_2095_REV [cytosol] -> 17beta-estradiol-3,4-quinone [cytosol] + GSH [cytosol]
   Genes: GSTO2

582. (reversible) (No3) (HMR_2095_REVNo3)
   2.8935e-08 prot_P09211 [extracellular] + pmet_HMR_2095_REV [cytosol] -> 17beta-estradiol-3,4-quinone [cytosol] + GSH [cytosol]
   Genes: GSTP1

583. (reversible) (No4) (HMR_2095_REVNo4)
   2.8935e-08 prot_Q99735 [extracellular] + pmet_HMR_2095_REV [cytosol] -> 17beta-estradiol-3,4-quinone [cytosol] + GSH [cytosol]
   Genes: MGST2

584. (reversible) (No5) (HMR_2095_REVNo5)
   2.8935e-08 prot_O43708 [extracellular] + pmet_HMR_2095_REV [cytosol] -> 17beta-estradiol-3,4-quinone [cytosol] + GSH [cytosol]
   Genes: GSTZ1

585. (reversible) (No6) (HMR_2095_REVNo6)
   2.8935e-08 prot_P0CG30 [extracellular] + pmet_HMR_2095_REV [cytosol] -> 17beta-estradiol-3,4-quinone [cytosol] + GSH [cytosol]
   Genes: GSTT2B

586. (reversible) (No7) (HMR_2095_REVNo7)
   2.8935e-08 prot_P09488 [extracellular] + pmet_HMR_2095_REV [cytosol] -> 17beta-estradiol-3,4-quinone [cytosol] + GSH [cytosol]
   Genes: GSTM1

587. (reversible) (No8) (HMR_2095_REVNo8)
   2.8935e-08 prot_P46439 [extracellular] + pmet_HMR_2095_REV [cytosol] -> 17beta-estradiol-3,4-quinone [cytosol] + GSH [cytosol]
   Genes: GSTM5

588. (reversible) (No9) (HMR_2095_REVNo9)
   2.8935e-08 prot_P21266 [extracellular] + pmet_HMR_2095_REV [cytosol] -> 17beta-estradiol-3,4-quinone [cytosol] + GSH [cytosol]
   Genes: GSTM3

589. (reversible) (No10) (HMR_2095_REVNo10)
   2.8935e-08 prot_O14880 [extracellular] + pmet_HMR_2095_REV [cytosol] -> 17beta-estradiol-3,4-quinone [cytosol] + GSH [cytosol]
   Genes: MGST3

590. (reversible) (No11) (HMR_2095_REVNo11)
   2.8935e-08 prot_P78417 [extracellular] + pmet_HMR_2095_REV [cytosol] -> 17beta-estradiol-3,4-quinone [cytosol] + GSH [cytosol]
   Genes: GSTO1

591. (reversible) (No12) (HMR_2095_REVNo12)
   2.8935e-08 prot_O60760 [extracellular] + pmet_HMR_2095_REV [cytosol] -> 17beta-estradiol-3,4-quinone [cytosol] + GSH [cytosol]
   Genes: HPGDS

592. (reversible) (No13) (HMR_2095_REVNo13)
   2.8935e-08 prot_Q03013 [extracellular] + pmet_HMR_2095_REV [cytosol] -> 17beta-estradiol-3,4-quinone [cytosol] + GSH [cytosol]
   Genes: GSTM4

593. (reversible) (No14) (HMR_2095_REVNo14)
   2.8935e-08 prot_O15217 [extracellular] + pmet_HMR_2095_REV [cytosol] -> 17beta-estradiol-3,4-quinone [cytosol] + GSH [cytosol]
   Genes: GSTA4

594. (reversible) (No15) (HMR_2095_REVNo15)
   2.8935e-08 prot_Q16772 [extracellular] + pmet_HMR_2095_REV [cytosol] -> 17beta-estradiol-3,4-quinone [cytosol] + GSH [cytosol]
   Genes: GSTA3

595. (reversible) (No16) (HMR_2095_REVNo16)
   2.8935e-08 prot_Q7RTV2 [extracellular] + pmet_HMR_2095_REV [cytosol] -> 17beta-estradiol-3,4-quinone [cytosol] + GSH [cytosol]
   Genes: GSTA5

596. (reversible) (No17) (HMR_2095_REVNo17)
   2.8935e-08 prot_Q9Y2Q3 [extracellular] + pmet_HMR_2095_REV [cytosol] -> 17beta-estradiol-3,4-quinone [cytosol] + GSH [cytosol]
   Genes: GSTK1

597. (reversible) (No18) (HMR_2095_REVNo18)
   2.8935e-08 prot_P28161 [extracellular] + pmet_HMR_2095_REV [cytosol] -> 17beta-estradiol-3,4-quinone [cytosol] + GSH [cytosol]
   Genes: GSTM2

598. (reversible) (No19) (HMR_2095_REVNo19)
   2.8935e-08 prot_P08263 [extracellular] + pmet_HMR_2095_REV [cytosol] -> 17beta-estradiol-3,4-quinone [cytosol] + GSH [cytosol]
   Genes: GSTA1

599. (reversible) (No20) (HMR_2095_REVNo20)
   2.8935e-08 prot_P09210 [extracellular] + pmet_HMR_2095_REV [cytosol] -> 17beta-estradiol-3,4-quinone [cytosol] + GSH [cytosol]
   Genes: GSTA2

600. (No2) (HMR_2095No2)
   2.0276e-07 prot_Q9H4Y5 [extracellular] + pmet_HMR_2095 [cytosol] -> 4-hydroxy-17beta-estradiol-2-S-glutathione [cytosol]
   Genes: GSTO2

601. (No3) (HMR_2095No3)
   2.0276e-07 prot_P09211 [extracellular] + pmet_HMR_2095 [cytosol] -> 4-hydroxy-17beta-estradiol-2-S-glutathione [cytosol]
   Genes: GSTP1

602. (No4) (HMR_2095No4)
   2.0276e-07 prot_Q99735 [extracellular] + pmet_HMR_2095 [cytosol] -> 4-hydroxy-17beta-estradiol-2-S-glutathione [cytosol]
   Genes: MGST2

603. (No5) (HMR_2095No5)
   2.0276e-07 prot_O43708 [extracellular] + pmet_HMR_2095 [cytosol] -> 4-hydroxy-17beta-estradiol-2-S-glutathione [cytosol]
   Genes: GSTZ1

604. (No6) (HMR_2095No6)
   2.0276e-07 prot_P0CG30 [extracellular] + pmet_HMR_2095 [cytosol] -> 4-hydroxy-17beta-estradiol-2-S-glutathione [cytosol]
   Genes: GSTT2B

605. (No7) (HMR_2095No7)
   2.0276e-07 prot_P09488 [extracellular] + pmet_HMR_2095 [cytosol] -> 4-hydroxy-17beta-estradiol-2-S-glutathione [cytosol]
   Genes: GSTM1

606. (No8) (HMR_2095No8)
   2.0276e-07 prot_P46439 [extracellular] + pmet_HMR_2095 [cytosol] -> 4-hydroxy-17beta-estradiol-2-S-glutathione [cytosol]
   Genes: GSTM5

607. (No9) (HMR_2095No9)
   2.0276e-07 prot_P21266 [extracellular] + pmet_HMR_2095 [cytosol] -> 4-hydroxy-17beta-estradiol-2-S-glutathione [cytosol]
   Genes: GSTM3

608. (No10) (HMR_2095No10)
   2.0276e-07 prot_O14880 [extracellular] + pmet_HMR_2095 [cytosol] -> 4-hydroxy-17beta-estradiol-2-S-glutathione [cytosol]
   Genes: MGST3

609. (No11) (HMR_2095No11)
   2.0276e-07 prot_P78417 [extracellular] + pmet_HMR_2095 [cytosol] -> 4-hydroxy-17beta-estradiol-2-S-glutathione [cytosol]
   Genes: GSTO1

610. (No12) (HMR_2095No12)
   2.0276e-07 prot_O60760 [extracellular] + pmet_HMR_2095 [cytosol] -> 4-hydroxy-17beta-estradiol-2-S-glutathione [cytosol]
   Genes: HPGDS

611. (No13) (HMR_2095No13)
   2.0276e-07 prot_Q03013 [extracellular] + pmet_HMR_2095 [cytosol] -> 4-hydroxy-17beta-estradiol-2-S-glutathione [cytosol]
   Genes: GSTM4

612. (No14) (HMR_2095No14)
   2.0276e-07 prot_O15217 [extracellular] + pmet_HMR_2095 [cytosol] -> 4-hydroxy-17beta-estradiol-2-S-glutathione [cytosol]
   Genes: GSTA4

613. (No15) (HMR_2095No15)
   2.0276e-07 prot_Q16772 [extracellular] + pmet_HMR_2095 [cytosol] -> 4-hydroxy-17beta-estradiol-2-S-glutathione [cytosol]
   Genes: GSTA3

614. (No16) (HMR_2095No16)
   2.0276e-07 prot_Q7RTV2 [extracellular] + pmet_HMR_2095 [cytosol] -> 4-hydroxy-17beta-estradiol-2-S-glutathione [cytosol]
   Genes: GSTA5

615. (No17) (HMR_2095No17)
   2.0276e-07 prot_Q9Y2Q3 [extracellular] + pmet_HMR_2095 [cytosol] -> 4-hydroxy-17beta-estradiol-2-S-glutathione [cytosol]
   Genes: GSTK1

616. (No18) (HMR_2095No18)
   2.0276e-07 prot_P28161 [extracellular] + pmet_HMR_2095 [cytosol] -> 4-hydroxy-17beta-estradiol-2-S-glutathione [cytosol]
   Genes: GSTM2

617. (No19) (HMR_2095No19)
   2.0276e-07 prot_P08263 [extracellular] + pmet_HMR_2095 [cytosol] -> 4-hydroxy-17beta-estradiol-2-S-glutathione [cytosol]
   Genes: GSTA1

618. (No20) (HMR_2095No20)
   2.0276e-07 prot_P09210 [extracellular] + pmet_HMR_2095 [cytosol] -> 4-hydroxy-17beta-estradiol-2-S-glutathione [cytosol]
   Genes: GSTA2

619. (No2) (HMR_2072No2)
   2.8935e-08 prot_Q9H4Y5 [extracellular] + pmet_HMR_2072 [cytosol] -> estrone-2,3-quinone [cytosol] + GSH [cytosol]
   Genes: GSTO2

620. (No3) (HMR_2072No3)
   2.8935e-08 prot_P09211 [extracellular] + pmet_HMR_2072 [cytosol] -> estrone-2,3-quinone [cytosol] + GSH [cytosol]
   Genes: GSTP1

621. (No4) (HMR_2072No4)
   2.8935e-08 prot_Q99735 [extracellular] + pmet_HMR_2072 [cytosol] -> estrone-2,3-quinone [cytosol] + GSH [cytosol]
   Genes: MGST2

622. (No5) (HMR_2072No5)
   2.8935e-08 prot_O43708 [extracellular] + pmet_HMR_2072 [cytosol] -> estrone-2,3-quinone [cytosol] + GSH [cytosol]
   Genes: GSTZ1

623. (No6) (HMR_2072No6)
   2.8935e-08 prot_P0CG30 [extracellular] + pmet_HMR_2072 [cytosol] -> estrone-2,3-quinone [cytosol] + GSH [cytosol]
   Genes: GSTT2B

624. (No7) (HMR_2072No7)
   2.8935e-08 prot_P09488 [extracellular] + pmet_HMR_2072 [cytosol] -> estrone-2,3-quinone [cytosol] + GSH [cytosol]
   Genes: GSTM1

625. (No8) (HMR_2072No8)
   2.8935e-08 prot_P46439 [extracellular] + pmet_HMR_2072 [cytosol] -> estrone-2,3-quinone [cytosol] + GSH [cytosol]
   Genes: GSTM5

626. (No9) (HMR_2072No9)
   2.8935e-08 prot_P21266 [extracellular] + pmet_HMR_2072 [cytosol] -> estrone-2,3-quinone [cytosol] + GSH [cytosol]
   Genes: GSTM3

627. (No10) (HMR_2072No10)
   2.8935e-08 prot_O14880 [extracellular] + pmet_HMR_2072 [cytosol] -> estrone-2,3-quinone [cytosol] + GSH [cytosol]
   Genes: MGST3

628. (No11) (HMR_2072No11)
   2.8935e-08 prot_P78417 [extracellular] + pmet_HMR_2072 [cytosol] -> estrone-2,3-quinone [cytosol] + GSH [cytosol]
   Genes: GSTO1

629. (No12) (HMR_2072No12)
   2.8935e-08 prot_O60760 [extracellular] + pmet_HMR_2072 [cytosol] -> estrone-2,3-quinone [cytosol] + GSH [cytosol]
   Genes: HPGDS

630. (No13) (HMR_2072No13)
   2.8935e-08 prot_Q03013 [extracellular] + pmet_HMR_2072 [cytosol] -> estrone-2,3-quinone [cytosol] + GSH [cytosol]
   Genes: GSTM4

631. (No14) (HMR_2072No14)
   2.8935e-08 prot_O15217 [extracellular] + pmet_HMR_2072 [cytosol] -> estrone-2,3-quinone [cytosol] + GSH [cytosol]
   Genes: GSTA4

632. (No15) (HMR_2072No15)
   2.8935e-08 prot_Q16772 [extracellular] + pmet_HMR_2072 [cytosol] -> estrone-2,3-quinone [cytosol] + GSH [cytosol]
   Genes: GSTA3

633. (No16) (HMR_2072No16)
   2.8935e-08 prot_Q7RTV2 [extracellular] + pmet_HMR_2072 [cytosol] -> estrone-2,3-quinone [cytosol] + GSH [cytosol]
   Genes: GSTA5

634. (No17) (HMR_2072No17)
   2.8935e-08 prot_Q9Y2Q3 [extracellular] + pmet_HMR_2072 [cytosol] -> estrone-2,3-quinone [cytosol] + GSH [cytosol]
   Genes: GSTK1

635. (No18) (HMR_2072No18)
   2.8935e-08 prot_P28161 [extracellular] + pmet_HMR_2072 [cytosol] -> estrone-2,3-quinone [cytosol] + GSH [cytosol]
   Genes: GSTM2

636. (No19) (HMR_2072No19)
   2.8935e-08 prot_P08263 [extracellular] + pmet_HMR_2072 [cytosol] -> estrone-2,3-quinone [cytosol] + GSH [cytosol]
   Genes: GSTA1

637. (No20) (HMR_2072No20)
   2.8935e-08 prot_P09210 [extracellular] + pmet_HMR_2072 [cytosol] -> estrone-2,3-quinone [cytosol] + GSH [cytosol]
   Genes: GSTA2

638. (reversible) (No2) (HMR_2072_REVNo2)
   2.0276e-07 prot_Q9H4Y5 [extracellular] + pmet_HMR_2072_REV [cytosol] -> 2-hydroxyestrone-4-S-glutathione [cytosol]
   Genes: GSTO2

639. (reversible) (No3) (HMR_2072_REVNo3)
   2.0276e-07 prot_P09211 [extracellular] + pmet_HMR_2072_REV [cytosol] -> 2-hydroxyestrone-4-S-glutathione [cytosol]
   Genes: GSTP1

640. (reversible) (No4) (HMR_2072_REVNo4)
   2.0276e-07 prot_Q99735 [extracellular] + pmet_HMR_2072_REV [cytosol] -> 2-hydroxyestrone-4-S-glutathione [cytosol]
   Genes: MGST2

641. (reversible) (No5) (HMR_2072_REVNo5)
   2.0276e-07 prot_O43708 [extracellular] + pmet_HMR_2072_REV [cytosol] -> 2-hydroxyestrone-4-S-glutathione [cytosol]
   Genes: GSTZ1

642. (reversible) (No6) (HMR_2072_REVNo6)
   2.0276e-07 prot_P0CG30 [extracellular] + pmet_HMR_2072_REV [cytosol] -> 2-hydroxyestrone-4-S-glutathione [cytosol]
   Genes: GSTT2B

643. (reversible) (No7) (HMR_2072_REVNo7)
   2.0276e-07 prot_P09488 [extracellular] + pmet_HMR_2072_REV [cytosol] -> 2-hydroxyestrone-4-S-glutathione [cytosol]
   Genes: GSTM1

644. (reversible) (No8) (HMR_2072_REVNo8)
   2.0276e-07 prot_P46439 [extracellular] + pmet_HMR_2072_REV [cytosol] -> 2-hydroxyestrone-4-S-glutathione [cytosol]
   Genes: GSTM5

645. (reversible) (No9) (HMR_2072_REVNo9)
   2.0276e-07 prot_P21266 [extracellular] + pmet_HMR_2072_REV [cytosol] -> 2-hydroxyestrone-4-S-glutathione [cytosol]
   Genes: GSTM3

646. (reversible) (No10) (HMR_2072_REVNo10)
   2.0276e-07 prot_O14880 [extracellular] + pmet_HMR_2072_REV [cytosol] -> 2-hydroxyestrone-4-S-glutathione [cytosol]
   Genes: MGST3

647. (reversible) (No11) (HMR_2072_REVNo11)
   2.0276e-07 prot_P78417 [extracellular] + pmet_HMR_2072_REV [cytosol] -> 2-hydroxyestrone-4-S-glutathione [cytosol]
   Genes: GSTO1

648. (reversible) (No12) (HMR_2072_REVNo12)
   2.0276e-07 prot_O60760 [extracellular] + pmet_HMR_2072_REV [cytosol] -> 2-hydroxyestrone-4-S-glutathione [cytosol]
   Genes: HPGDS

649. (reversible) (No13) (HMR_2072_REVNo13)
   2.0276e-07 prot_Q03013 [extracellular] + pmet_HMR_2072_REV [cytosol] -> 2-hydroxyestrone-4-S-glutathione [cytosol]
   Genes: GSTM4

650. (reversible) (No14) (HMR_2072_REVNo14)
   2.0276e-07 prot_O15217 [extracellular] + pmet_HMR_2072_REV [cytosol] -> 2-hydroxyestrone-4-S-glutathione [cytosol]
   Genes: GSTA4

651. (reversible) (No15) (HMR_2072_REVNo15)
   2.0276e-07 prot_Q16772 [extracellular] + pmet_HMR_2072_REV [cytosol] -> 2-hydroxyestrone-4-S-glutathione [cytosol]
   Genes: GSTA3

652. (reversible) (No16) (HMR_2072_REVNo16)
   2.0276e-07 prot_Q7RTV2 [extracellular] + pmet_HMR_2072_REV [cytosol] -> 2-hydroxyestrone-4-S-glutathione [cytosol]
   Genes: GSTA5

653. (reversible) (No17) (HMR_2072_REVNo17)
   2.0276e-07 prot_Q9Y2Q3 [extracellular] + pmet_HMR_2072_REV [cytosol] -> 2-hydroxyestrone-4-S-glutathione [cytosol]
   Genes: GSTK1

654. (reversible) (No18) (HMR_2072_REVNo18)
   2.0276e-07 prot_P28161 [extracellular] + pmet_HMR_2072_REV [cytosol] -> 2-hydroxyestrone-4-S-glutathione [cytosol]
   Genes: GSTM2

655. (reversible) (No19) (HMR_2072_REVNo19)
   2.0276e-07 prot_P08263 [extracellular] + pmet_HMR_2072_REV [cytosol] -> 2-hydroxyestrone-4-S-glutathione [cytosol]
   Genes: GSTA1

656. (reversible) (No20) (HMR_2072_REVNo20)
   2.0276e-07 prot_P09210 [extracellular] + pmet_HMR_2072_REV [cytosol] -> 2-hydroxyestrone-4-S-glutathione [cytosol]
   Genes: GSTA2

657. (No2) (HMR_2068No2)
   2.8935e-08 prot_Q9H4Y5 [extracellular] + pmet_HMR_2068 [cytosol] -> estrone-2,3-quinone [cytosol] + GSH [cytosol]
   Genes: GSTO2

658. (No3) (HMR_2068No3)
   2.8935e-08 prot_P09211 [extracellular] + pmet_HMR_2068 [cytosol] -> estrone-2,3-quinone [cytosol] + GSH [cytosol]
   Genes: GSTP1

659. (No4) (HMR_2068No4)
   2.8935e-08 prot_Q99735 [extracellular] + pmet_HMR_2068 [cytosol] -> estrone-2,3-quinone [cytosol] + GSH [cytosol]
   Genes: MGST2

660. (No5) (HMR_2068No5)
   2.8935e-08 prot_O43708 [extracellular] + pmet_HMR_2068 [cytosol] -> estrone-2,3-quinone [cytosol] + GSH [cytosol]
   Genes: GSTZ1

661. (No6) (HMR_2068No6)
   2.8935e-08 prot_P0CG30 [extracellular] + pmet_HMR_2068 [cytosol] -> estrone-2,3-quinone [cytosol] + GSH [cytosol]
   Genes: GSTT2B

662. (No7) (HMR_2068No7)
   2.8935e-08 prot_P09488 [extracellular] + pmet_HMR_2068 [cytosol] -> estrone-2,3-quinone [cytosol] + GSH [cytosol]
   Genes: GSTM1

663. (No8) (HMR_2068No8)
   2.8935e-08 prot_P46439 [extracellular] + pmet_HMR_2068 [cytosol] -> estrone-2,3-quinone [cytosol] + GSH [cytosol]
   Genes: GSTM5

664. (No9) (HMR_2068No9)
   2.8935e-08 prot_P21266 [extracellular] + pmet_HMR_2068 [cytosol] -> estrone-2,3-quinone [cytosol] + GSH [cytosol]
   Genes: GSTM3

665. (No10) (HMR_2068No10)
   2.8935e-08 prot_O14880 [extracellular] + pmet_HMR_2068 [cytosol] -> estrone-2,3-quinone [cytosol] + GSH [cytosol]
   Genes: MGST3

666. (No11) (HMR_2068No11)
   2.8935e-08 prot_P78417 [extracellular] + pmet_HMR_2068 [cytosol] -> estrone-2,3-quinone [cytosol] + GSH [cytosol]
   Genes: GSTO1

667. (No12) (HMR_2068No12)
   2.8935e-08 prot_O60760 [extracellular] + pmet_HMR_2068 [cytosol] -> estrone-2,3-quinone [cytosol] + GSH [cytosol]
   Genes: HPGDS

668. (No13) (HMR_2068No13)
   2.8935e-08 prot_Q03013 [extracellular] + pmet_HMR_2068 [cytosol] -> estrone-2,3-quinone [cytosol] + GSH [cytosol]
   Genes: GSTM4

669. (No14) (HMR_2068No14)
   2.8935e-08 prot_O15217 [extracellular] + pmet_HMR_2068 [cytosol] -> estrone-2,3-quinone [cytosol] + GSH [cytosol]
   Genes: GSTA4

670. (No15) (HMR_2068No15)
   2.8935e-08 prot_Q16772 [extracellular] + pmet_HMR_2068 [cytosol] -> estrone-2,3-quinone [cytosol] + GSH [cytosol]
   Genes: GSTA3

671. (No16) (HMR_2068No16)
   2.8935e-08 prot_Q7RTV2 [extracellular] + pmet_HMR_2068 [cytosol] -> estrone-2,3-quinone [cytosol] + GSH [cytosol]
   Genes: GSTA5

672. (No17) (HMR_2068No17)
   2.8935e-08 prot_Q9Y2Q3 [extracellular] + pmet_HMR_2068 [cytosol] -> estrone-2,3-quinone [cytosol] + GSH [cytosol]
   Genes: GSTK1

673. (No18) (HMR_2068No18)
   2.8935e-08 prot_P28161 [extracellular] + pmet_HMR_2068 [cytosol] -> estrone-2,3-quinone [cytosol] + GSH [cytosol]
   Genes: GSTM2

674. (No19) (HMR_2068No19)
   2.8935e-08 prot_P08263 [extracellular] + pmet_HMR_2068 [cytosol] -> estrone-2,3-quinone [cytosol] + GSH [cytosol]
   Genes: GSTA1

675. (No20) (HMR_2068No20)
   2.8935e-08 prot_P09210 [extracellular] + pmet_HMR_2068 [cytosol] -> estrone-2,3-quinone [cytosol] + GSH [cytosol]
   Genes: GSTA2

676. (arm) (arm_HMR_2069)
   2-hydroxyestrone-1-S-glutathione -> pmet_HMR_2069  (mitochondria)
   Genes: MGST1 or GSTO2 or GSTP1 or MGST2 or GSTT2 or GSTZ1 or GSTT2B or GSTM1 or GSTM5 or GSTM3 or MGST3 or GSTO1 or HPGDS or GSTM4 or GSTA4 or GSTA3 or GSTA5 or GSTK1 or GSTM2 or GSTA1 or GSTA2

677. (No1) (HMR_2069No1)
   2.8935e-08 prot_P10620 [extracellular] + pmet_HMR_2069 [mitochondria] -> estrone-2,3-quinone [mitochondria] + GSH [mitochondria]
   Genes: MGST1

678. (reversible) (arm) (arm_HMR_2069_REV)
   estrone-2,3-quinone + GSH -> pmet_HMR_2069_REV  (mitochondria)
   Genes: MGST1 or GSTO2 or GSTP1 or MGST2 or GSTT2 or GSTZ1 or GSTT2B or GSTM1 or GSTM5 or GSTM3 or MGST3 or GSTO1 or HPGDS or GSTM4 or GSTA4 or GSTA3 or GSTA5 or GSTK1 or GSTM2 or GSTA1 or GSTA2

679. (reversible) (No1) (HMR_2069_REVNo1)
   2.0276e-07 prot_P10620 [extracellular] + pmet_HMR_2069_REV [mitochondria] -> 2-hydroxyestrone-1-S-glutathione [mitochondria]
   Genes: MGST1

680. (reversible) (No2) (HMR_2069_REVNo2)
   2.0276e-07 prot_Q9H4Y5 [extracellular] + pmet_HMR_2069_REV [mitochondria] -> 2-hydroxyestrone-1-S-glutathione [mitochondria]
   Genes: GSTO2

681. (reversible) (No3) (HMR_2069_REVNo3)
   2.0276e-07 prot_P09211 [extracellular] + pmet_HMR_2069_REV [mitochondria] -> 2-hydroxyestrone-1-S-glutathione [mitochondria]
   Genes: GSTP1

682. (reversible) (No4) (HMR_2069_REVNo4)
   2.0276e-07 prot_Q99735 [extracellular] + pmet_HMR_2069_REV [mitochondria] -> 2-hydroxyestrone-1-S-glutathione [mitochondria]
   Genes: MGST2

683. (reversible) (No5) (HMR_2069_REVNo5)
   2.0276e-07 prot_O43708 [extracellular] + pmet_HMR_2069_REV [mitochondria] -> 2-hydroxyestrone-1-S-glutathione [mitochondria]
   Genes: GSTZ1

684. (reversible) (No6) (HMR_2069_REVNo6)
   2.0276e-07 prot_P0CG30 [extracellular] + pmet_HMR_2069_REV [mitochondria] -> 2-hydroxyestrone-1-S-glutathione [mitochondria]
   Genes: GSTT2B

685. (reversible) (No7) (HMR_2069_REVNo7)
   2.0276e-07 prot_P09488 [extracellular] + pmet_HMR_2069_REV [mitochondria] -> 2-hydroxyestrone-1-S-glutathione [mitochondria]
   Genes: GSTM1

686. (reversible) (No8) (HMR_2069_REVNo8)
   2.0276e-07 prot_P46439 [extracellular] + pmet_HMR_2069_REV [mitochondria] -> 2-hydroxyestrone-1-S-glutathione [mitochondria]
   Genes: GSTM5

687. (reversible) (No9) (HMR_2069_REVNo9)
   2.0276e-07 prot_P21266 [extracellular] + pmet_HMR_2069_REV [mitochondria] -> 2-hydroxyestrone-1-S-glutathione [mitochondria]
   Genes: GSTM3

688. (reversible) (No10) (HMR_2069_REVNo10)
   2.0276e-07 prot_O14880 [extracellular] + pmet_HMR_2069_REV [mitochondria] -> 2-hydroxyestrone-1-S-glutathione [mitochondria]
   Genes: MGST3

689. (reversible) (No11) (HMR_2069_REVNo11)
   2.0276e-07 prot_P78417 [extracellular] + pmet_HMR_2069_REV [mitochondria] -> 2-hydroxyestrone-1-S-glutathione [mitochondria]
   Genes: GSTO1

690. (reversible) (No12) (HMR_2069_REVNo12)
   2.0276e-07 prot_O60760 [extracellular] + pmet_HMR_2069_REV [mitochondria] -> 2-hydroxyestrone-1-S-glutathione [mitochondria]
   Genes: HPGDS

691. (reversible) (No13) (HMR_2069_REVNo13)
   2.0276e-07 prot_Q03013 [extracellular] + pmet_HMR_2069_REV [mitochondria] -> 2-hydroxyestrone-1-S-glutathione [mitochondria]
   Genes: GSTM4

692. (reversible) (No14) (HMR_2069_REVNo14)
   2.0276e-07 prot_O15217 [extracellular] + pmet_HMR_2069_REV [mitochondria] -> 2-hydroxyestrone-1-S-glutathione [mitochondria]
   Genes: GSTA4

693. (reversible) (No15) (HMR_2069_REVNo15)
   2.0276e-07 prot_Q16772 [extracellular] + pmet_HMR_2069_REV [mitochondria] -> 2-hydroxyestrone-1-S-glutathione [mitochondria]
   Genes: GSTA3

694. (reversible) (No16) (HMR_2069_REVNo16)
   2.0276e-07 prot_Q7RTV2 [extracellular] + pmet_HMR_2069_REV [mitochondria] -> 2-hydroxyestrone-1-S-glutathione [mitochondria]
   Genes: GSTA5

695. (reversible) (No17) (HMR_2069_REVNo17)
   2.0276e-07 prot_Q9Y2Q3 [extracellular] + pmet_HMR_2069_REV [mitochondria] -> 2-hydroxyestrone-1-S-glutathione [mitochondria]
   Genes: GSTK1

696. (reversible) (No18) (HMR_2069_REVNo18)
   2.0276e-07 prot_P28161 [extracellular] + pmet_HMR_2069_REV [mitochondria] -> 2-hydroxyestrone-1-S-glutathione [mitochondria]
   Genes: GSTM2

697. (reversible) (No19) (HMR_2069_REVNo19)
   2.0276e-07 prot_P08263 [extracellular] + pmet_HMR_2069_REV [mitochondria] -> 2-hydroxyestrone-1-S-glutathione [mitochondria]
   Genes: GSTA1

698. (reversible) (No20) (HMR_2069_REVNo20)
   2.0276e-07 prot_P09210 [extracellular] + pmet_HMR_2069_REV [mitochondria] -> 2-hydroxyestrone-1-S-glutathione [mitochondria]
   Genes: GSTA2

699. (reversible) (arm) (arm_HMR_2073_REV)
   estrone-2,3-quinone + GSH -> pmet_HMR_2073_REV  (mitochondria)
   Genes: MGST1 or GSTO2 or GSTP1 or MGST2 or GSTT2 or GSTZ1 or GSTT2B or GSTM1 or GSTM5 or GSTM3 or MGST3 or GSTO1 or HPGDS or GSTM4 or GSTA4 or GSTA3 or GSTA5 or GSTK1 or GSTM2 or GSTA1 or GSTA2

700. (reversible) (No1) (HMR_2073_REVNo1)
   2.0276e-07 prot_P10620 [extracellular] + pmet_HMR_2073_REV [mitochondria] -> 2-hydroxyestrone-4-S-glutathione [mitochondria]
   Genes: MGST1

701. (arm) (arm_HMR_2073)
   2-hydroxyestrone-4-S-glutathione -> pmet_HMR_2073  (mitochondria)
   Genes: MGST1 or GSTO2 or GSTP1 or MGST2 or GSTT2 or GSTZ1 or GSTT2B or GSTM1 or GSTM5 or GSTM3 or MGST3 or GSTO1 or HPGDS or GSTM4 or GSTA4 or GSTA3 or GSTA5 or GSTK1 or GSTM2 or GSTA1 or GSTA2

702. (No1) (HMR_2073No1)
   2.8935e-08 prot_P10620 [extracellular] + pmet_HMR_2073 [mitochondria] -> estrone-2,3-quinone [mitochondria] + GSH [mitochondria]
   Genes: MGST1

703. (arm) (arm_HMR_2096)
   17beta-estradiol-3,4-quinone + GSH -> pmet_HMR_2096  (mitochondria)
   Genes: MGST1 or GSTO2 or GSTP1 or MGST2 or GSTT2 or GSTZ1 or GSTT2B or GSTM1 or GSTM5 or GSTM3 or MGST3 or GSTO1 or HPGDS or GSTM4 or GSTA4 or GSTA3 or GSTA5 or GSTK1 or GSTM2 or GSTA1 or GSTA2

704. (No1) (HMR_2096No1)
   2.0276e-07 prot_P10620 [extracellular] + pmet_HMR_2096 [mitochondria] -> 4-hydroxy-17beta-estradiol-2-S-glutathione [mitochondria]
   Genes: MGST1

705. (reversible) (arm) (arm_HMR_2096_REV)
   4-hydroxy-17beta-estradiol-2-S-glutathione -> pmet_HMR_2096_REV  (mitochondria)
   Genes: MGST1 or GSTO2 or GSTP1 or MGST2 or GSTT2 or GSTZ1 or GSTT2B or GSTM1 or GSTM5 or GSTM3 or MGST3 or GSTO1 or HPGDS or GSTM4 or GSTA4 or GSTA3 or GSTA5 or GSTK1 or GSTM2 or GSTA1 or GSTA2

706. (reversible) (No1) (HMR_2096_REVNo1)
   2.8935e-08 prot_P10620 [extracellular] + pmet_HMR_2096_REV [mitochondria] -> 17beta-estradiol-3,4-quinone [mitochondria] + GSH [mitochondria]
   Genes: MGST1

707. (arm) (arm_HMR_2107)
   17beta-estradiol-2,3-quinone + GSH -> pmet_HMR_2107  (mitochondria)
   Genes: MGST1 or GSTO2 or GSTP1 or MGST2 or GSTT2 or GSTZ1 or GSTT2B or GSTM1 or GSTM5 or GSTM3 or MGST3 or GSTO1 or HPGDS or GSTM4 or GSTA4 or GSTA3 or GSTA5 or GSTK1 or GSTM2 or GSTA1 or GSTA2

708. (No1) (HMR_2107No1)
   2.0276e-07 prot_P10620 [extracellular] + pmet_HMR_2107 [mitochondria] -> 2-hydroxy-17beta-estradiol-4-S-glutathione [mitochondria]
   Genes: MGST1

709. (reversible) (arm) (arm_HMR_2107_REV)
   2-hydroxy-17beta-estradiol-4-S-glutathione -> pmet_HMR_2107_REV  (mitochondria)
   Genes: MGST1 or GSTO2 or GSTP1 or MGST2 or GSTT2 or GSTZ1 or GSTT2B or GSTM1 or GSTM5 or GSTM3 or MGST3 or GSTO1 or HPGDS or GSTM4 or GSTA4 or GSTA3 or GSTA5 or GSTK1 or GSTM2 or GSTA1 or GSTA2

710. (reversible) (No1) (HMR_2107_REVNo1)
   2.8935e-08 prot_P10620 [extracellular] + pmet_HMR_2107_REV [mitochondria] -> 17beta-estradiol-2,3-quinone [mitochondria] + GSH [mitochondria]
   Genes: MGST1

711. (arm) (arm_HMR_2111)
   17beta-estradiol-2,3-quinone + GSH -> pmet_HMR_2111  (mitochondria)
   Genes: MGST1 or GSTO2 or GSTP1 or MGST2 or GSTT2 or GSTZ1 or GSTT2B or GSTM1 or GSTM5 or GSTM3 or MGST3 or GSTO1 or HPGDS or GSTM4 or GSTA4 or GSTA3 or GSTA5 or GSTK1 or GSTM2 or GSTA1 or GSTA2

712. (No1) (HMR_2111No1)
   2.0276e-07 prot_P10620 [extracellular] + pmet_HMR_2111 [mitochondria] -> 2-hydroxy-17beta-estradiol-1-S-glutathione [mitochondria]
   Genes: MGST1

713. (reversible) (arm) (arm_HMR_2111_REV)
   2-hydroxy-17beta-estradiol-1-S-glutathione -> pmet_HMR_2111_REV  (mitochondria)
   Genes: MGST1 or GSTO2 or GSTP1 or MGST2 or GSTT2 or GSTZ1 or GSTT2B or GSTM1 or GSTM5 or GSTM3 or MGST3 or GSTO1 or HPGDS or GSTM4 or GSTA4 or GSTA3 or GSTA5 or GSTK1 or GSTM2 or GSTA1 or GSTA2

714. (reversible) (No1) (HMR_2111_REVNo1)
   2.8935e-08 prot_P10620 [extracellular] + pmet_HMR_2111_REV [mitochondria] -> 17beta-estradiol-2,3-quinone [mitochondria] + GSH [mitochondria]
   Genes: MGST1

715. (reversible) (arm) (arm_HMR_2084_REV)
   estrone-3,4-quinone + GSH -> pmet_HMR_2084_REV  (mitochondria)
   Genes: MGST1 or GSTO2 or GSTP1 or MGST2 or GSTT2 or GSTZ1 or GSTT2B or GSTM1 or GSTM5 or GSTM3 or MGST3 or GSTO1 or HPGDS or GSTM4 or GSTA4 or GSTA3 or GSTA5 or GSTK1 or GSTM2 or GSTA1 or GSTA2

716. (reversible) (No1) (HMR_2084_REVNo1)
   2.0276e-07 prot_P10620 [extracellular] + pmet_HMR_2084_REV [mitochondria] -> 4-hydroxyestrone-2-S-glutathione [mitochondria]
   Genes: MGST1

717. (arm) (arm_HMR_2084)
   4-hydroxyestrone-2-S-glutathione -> pmet_HMR_2084  (mitochondria)
   Genes: MGST1 or GSTO2 or GSTP1 or MGST2 or GSTT2 or GSTZ1 or GSTT2B or GSTM1 or GSTM5 or GSTM3 or MGST3 or GSTO1 or HPGDS or GSTM4 or GSTA4 or GSTA3 or GSTA5 or GSTK1 or GSTM2 or GSTA1 or GSTA2

718. (No1) (HMR_2084No1)
   2.8935e-08 prot_P10620 [extracellular] + pmet_HMR_2084 [mitochondria] -> estrone-3,4-quinone [mitochondria] + GSH [mitochondria]
   Genes: MGST1

719. (No2) (HMR_2084No2)
   2.8935e-08 prot_Q9H4Y5 [extracellular] + pmet_HMR_2084 [mitochondria] -> estrone-3,4-quinone [mitochondria] + GSH [mitochondria]
   Genes: GSTO2

720. (No3) (HMR_2084No3)
   2.8935e-08 prot_P09211 [extracellular] + pmet_HMR_2084 [mitochondria] -> estrone-3,4-quinone [mitochondria] + GSH [mitochondria]
   Genes: GSTP1

721. (No4) (HMR_2084No4)
   2.8935e-08 prot_Q99735 [extracellular] + pmet_HMR_2084 [mitochondria] -> estrone-3,4-quinone [mitochondria] + GSH [mitochondria]
   Genes: MGST2

722. (No5) (HMR_2084No5)
   2.8935e-08 prot_O43708 [extracellular] + pmet_HMR_2084 [mitochondria] -> estrone-3,4-quinone [mitochondria] + GSH [mitochondria]
   Genes: GSTZ1

723. (No6) (HMR_2084No6)
   2.8935e-08 prot_P0CG30 [extracellular] + pmet_HMR_2084 [mitochondria] -> estrone-3,4-quinone [mitochondria] + GSH [mitochondria]
   Genes: GSTT2B

724. (No7) (HMR_2084No7)
   2.8935e-08 prot_P09488 [extracellular] + pmet_HMR_2084 [mitochondria] -> estrone-3,4-quinone [mitochondria] + GSH [mitochondria]
   Genes: GSTM1

725. (No8) (HMR_2084No8)
   2.8935e-08 prot_P46439 [extracellular] + pmet_HMR_2084 [mitochondria] -> estrone-3,4-quinone [mitochondria] + GSH [mitochondria]
   Genes: GSTM5

726. (No9) (HMR_2084No9)
   2.8935e-08 prot_P21266 [extracellular] + pmet_HMR_2084 [mitochondria] -> estrone-3,4-quinone [mitochondria] + GSH [mitochondria]
   Genes: GSTM3

727. (No10) (HMR_2084No10)
   2.8935e-08 prot_O14880 [extracellular] + pmet_HMR_2084 [mitochondria] -> estrone-3,4-quinone [mitochondria] + GSH [mitochondria]
   Genes: MGST3

728. (No11) (HMR_2084No11)
   2.8935e-08 prot_P78417 [extracellular] + pmet_HMR_2084 [mitochondria] -> estrone-3,4-quinone [mitochondria] + GSH [mitochondria]
   Genes: GSTO1

729. (No12) (HMR_2084No12)
   2.8935e-08 prot_O60760 [extracellular] + pmet_HMR_2084 [mitochondria] -> estrone-3,4-quinone [mitochondria] + GSH [mitochondria]
   Genes: HPGDS

730. (No13) (HMR_2084No13)
   2.8935e-08 prot_Q03013 [extracellular] + pmet_HMR_2084 [mitochondria] -> estrone-3,4-quinone [mitochondria] + GSH [mitochondria]
   Genes: GSTM4

731. (No14) (HMR_2084No14)
   2.8935e-08 prot_O15217 [extracellular] + pmet_HMR_2084 [mitochondria] -> estrone-3,4-quinone [mitochondria] + GSH [mitochondria]
   Genes: GSTA4

732. (No15) (HMR_2084No15)
   2.8935e-08 prot_Q16772 [extracellular] + pmet_HMR_2084 [mitochondria] -> estrone-3,4-quinone [mitochondria] + GSH [mitochondria]
   Genes: GSTA3

733. (No16) (HMR_2084No16)
   2.8935e-08 prot_Q7RTV2 [extracellular] + pmet_HMR_2084 [mitochondria] -> estrone-3,4-quinone [mitochondria] + GSH [mitochondria]
   Genes: GSTA5

734. (No17) (HMR_2084No17)
   2.8935e-08 prot_Q9Y2Q3 [extracellular] + pmet_HMR_2084 [mitochondria] -> estrone-3,4-quinone [mitochondria] + GSH [mitochondria]
   Genes: GSTK1

735. (No18) (HMR_2084No18)
   2.8935e-08 prot_P28161 [extracellular] + pmet_HMR_2084 [mitochondria] -> estrone-3,4-quinone [mitochondria] + GSH [mitochondria]
   Genes: GSTM2

736. (No19) (HMR_2084No19)
   2.8935e-08 prot_P08263 [extracellular] + pmet_HMR_2084 [mitochondria] -> estrone-3,4-quinone [mitochondria] + GSH [mitochondria]
   Genes: GSTA1

737. (No20) (HMR_2084No20)
   2.8935e-08 prot_P09210 [extracellular] + pmet_HMR_2084 [mitochondria] -> estrone-3,4-quinone [mitochondria] + GSH [mitochondria]
   Genes: GSTA2

738. (reversible) (No2) (HMR_2084_REVNo2)
   2.0276e-07 prot_Q9H4Y5 [extracellular] + pmet_HMR_2084_REV [mitochondria] -> 4-hydroxyestrone-2-S-glutathione [mitochondria]
   Genes: GSTO2

739. (reversible) (No3) (HMR_2084_REVNo3)
   2.0276e-07 prot_P09211 [extracellular] + pmet_HMR_2084_REV [mitochondria] -> 4-hydroxyestrone-2-S-glutathione [mitochondria]
   Genes: GSTP1

740. (reversible) (No4) (HMR_2084_REVNo4)
   2.0276e-07 prot_Q99735 [extracellular] + pmet_HMR_2084_REV [mitochondria] -> 4-hydroxyestrone-2-S-glutathione [mitochondria]
   Genes: MGST2

741. (reversible) (No5) (HMR_2084_REVNo5)
   2.0276e-07 prot_O43708 [extracellular] + pmet_HMR_2084_REV [mitochondria] -> 4-hydroxyestrone-2-S-glutathione [mitochondria]
   Genes: GSTZ1

742. (reversible) (No6) (HMR_2084_REVNo6)
   2.0276e-07 prot_P0CG30 [extracellular] + pmet_HMR_2084_REV [mitochondria] -> 4-hydroxyestrone-2-S-glutathione [mitochondria]
   Genes: GSTT2B

743. (reversible) (No7) (HMR_2084_REVNo7)
   2.0276e-07 prot_P09488 [extracellular] + pmet_HMR_2084_REV [mitochondria] -> 4-hydroxyestrone-2-S-glutathione [mitochondria]
   Genes: GSTM1

744. (reversible) (No8) (HMR_2084_REVNo8)
   2.0276e-07 prot_P46439 [extracellular] + pmet_HMR_2084_REV [mitochondria] -> 4-hydroxyestrone-2-S-glutathione [mitochondria]
   Genes: GSTM5

745. (reversible) (No9) (HMR_2084_REVNo9)
   2.0276e-07 prot_P21266 [extracellular] + pmet_HMR_2084_REV [mitochondria] -> 4-hydroxyestrone-2-S-glutathione [mitochondria]
   Genes: GSTM3

746. (reversible) (No10) (HMR_2084_REVNo10)
   2.0276e-07 prot_O14880 [extracellular] + pmet_HMR_2084_REV [mitochondria] -> 4-hydroxyestrone-2-S-glutathione [mitochondria]
   Genes: MGST3

747. (reversible) (No11) (HMR_2084_REVNo11)
   2.0276e-07 prot_P78417 [extracellular] + pmet_HMR_2084_REV [mitochondria] -> 4-hydroxyestrone-2-S-glutathione [mitochondria]
   Genes: GSTO1

748. (reversible) (No12) (HMR_2084_REVNo12)
   2.0276e-07 prot_O60760 [extracellular] + pmet_HMR_2084_REV [mitochondria] -> 4-hydroxyestrone-2-S-glutathione [mitochondria]
   Genes: HPGDS

749. (reversible) (No13) (HMR_2084_REVNo13)
   2.0276e-07 prot_Q03013 [extracellular] + pmet_HMR_2084_REV [mitochondria] -> 4-hydroxyestrone-2-S-glutathione [mitochondria]
   Genes: GSTM4

750. (reversible) (No14) (HMR_2084_REVNo14)
   2.0276e-07 prot_O15217 [extracellular] + pmet_HMR_2084_REV [mitochondria] -> 4-hydroxyestrone-2-S-glutathione [mitochondria]
   Genes: GSTA4